Terpenoid backbone biosynthesis in Yarrowia lipolytica CLIB122
Subsystem of blankName (JBiaggi/GECKO), a genome-scale metabolic model of Yarrowia lipolytica CLIB122. It holds 55 reactions and 9 genes.

- farnesyl diphosphate [lipid particle] + isopentenyl diphosphate [lipid particle] + 1.31673 prot_Q6CBH1 [cytoplasm] → diphosphate [lipid particle] + geranylgeranyl diphosphate [lipid particle]. cis-prenyltransferase step 01, encoded by YALI0C18799g.
- isopentenyl diphosphate [lipid particle] + geranylgeranyl diphosphate [lipid particle] + 1.31673 prot_Q6CBH1 [cytoplasm] → diphosphate [lipid particle] + pentaprenyl diphosphate [lipid particle]. cis-prenyltransferase step 02, encoded by YALI0C18799g.
- isopentenyl diphosphate [lipid particle] + pentaprenyl diphosphate [lipid particle] + 1.31673 prot_Q6CBH1 [cytoplasm] → diphosphate [lipid particle] + hexaprenyl diphosphate [lipid particle]. cis-prenyltransferase step 03, encoded by YALI0C18799g.
- isopentenyl diphosphate [lipid particle] + hexaprenyl diphosphate [lipid particle] + 1.31673 prot_Q6CBH1 [cytoplasm] → diphosphate [lipid particle] + heptaprenyl diphosphate [lipid particle]. cis-prenyltransferase step 04, encoded by YALI0C18799g.
- isopentenyl diphosphate [lipid particle] + heptaprenyl diphosphate [lipid particle] + 1.31673 prot_Q6CBH1 [cytoplasm] → diphosphate [lipid particle] + octaprenyl diphosphate [lipid particle]. cis-prenyltransferase step 05, encoded by YALI0C18799g.
- isopentenyl diphosphate [lipid particle] + octaprenyl diphosphate [lipid particle] + 1.31673 prot_Q6CBH1 [cytoplasm] → diphosphate [lipid particle] + nonaprenyl diphosphate [lipid particle]. cis-prenyltransferase step 06, encoded by YALI0C18799g.
- isopentenyl diphosphate [lipid particle] + nonaprenyl diphosphate [lipid particle] + 1.31673 prot_Q6CBH1 [cytoplasm] → diphosphate [lipid particle] + decaprenyl diphosphate [lipid particle]. cis-prenyltransferase step 07, encoded by YALI0C18799g.
- isopentenyl diphosphate [lipid particle] + decaprenyl diphosphate [lipid particle] + 1.31673 prot_Q6CBH1 [cytoplasm] → diphosphate [lipid particle] + undecaprenyl diphosphate [lipid particle]. cis-prenyltransferase step 08, encoded by YALI0C18799g.
- isopentenyl diphosphate [lipid particle] + undecaprenyl diphosphate [lipid particle] + 1.31673 prot_Q6CBH1 [cytoplasm] → diphosphate [lipid particle] + dodecaprenyl diphosphate [lipid particle]. cis-prenyltransferase step 09, encoded by YALI0C18799g.
- isopentenyl diphosphate [lipid particle] + dodecaprenyl diphosphate [lipid particle] + 1.31673 prot_Q6CBH1 [cytoplasm] → diphosphate [lipid particle] + tridecaprenyl diphosphate [lipid particle]. cis-prenyltransferase step 10, encoded by YALI0C18799g.
- isopentenyl diphosphate [lipid particle] + tridecaprenyl diphosphate [lipid particle] + 1.31673 prot_Q6CBH1 [cytoplasm] → diphosphate [lipid particle] + tetradecaprenyl diphosphate [lipid particle]. cis-prenyltransferase step 11, encoded by YALI0C18799g.
- isopentenyl diphosphate [lipid particle] + tetradecaprenyl diphosphate [lipid particle] + 1.31673 prot_Q6CBH1 [cytoplasm] → diphosphate [lipid particle] + pentadecaprenyl diphosphate [lipid particle]. cis-prenyltransferase step 12, encoded by YALI0C18799g.
- isopentenyl diphosphate [lipid particle] + pentadecaprenyl diphosphate [lipid particle] + 1.31673 prot_Q6CBH1 [cytoplasm] → diphosphate [lipid particle] + hexadecaprenyl diphosphate [lipid particle]. cis-prenyltransferase step 13, encoded by YALI0C18799g.
- isopentenyl diphosphate [lipid particle] + hexadecaprenyl diphosphate [lipid particle] + 1.31673 prot_Q6CBH1 [cytoplasm] → diphosphate [lipid particle] + heptadecaprenyl diphosphate [lipid particle]. cis-prenyltransferase step 14, encoded by YALI0C18799g.
- diphosphate [lipid particle] + heptadecaprenyl diphosphate [lipid particle] + 9.76195 prot_Q6CBH1 [cytoplasm] → isopentenyl diphosphate [lipid particle] + hexadecaprenyl diphosphate [lipid particle]. cis-prenyltransferase step 14 (reversible), encoded by YALI0C18799g.
- farnesyl diphosphate [lipid particle] + isopentenyl diphosphate [lipid particle] + 12.8585 prot_Q6C8R7 [cytoplasm] → diphosphate [lipid particle] + geranylgeranyl diphosphate [lipid particle]. cis-prenyltransferase step 01, encoded by YALI0D17556g.
- isopentenyl diphosphate [lipid particle] + geranylgeranyl diphosphate [lipid particle] + 12.8585 prot_Q6C8R7 [cytoplasm] → diphosphate [lipid particle] + pentaprenyl diphosphate [lipid particle]. cis-prenyltransferase step 02, encoded by YALI0D17556g.
- isopentenyl diphosphate [lipid particle] + pentaprenyl diphosphate [lipid particle] + 12.7366 prot_Q6C8R7 [cytoplasm] → diphosphate [lipid particle] + hexaprenyl diphosphate [lipid particle]. cis-prenyltransferase step 03, encoded by YALI0D17556g.
- isopentenyl diphosphate [lipid particle] + hexaprenyl diphosphate [lipid particle] + 11.9159 prot_Q6C8R7 [cytoplasm] → diphosphate [lipid particle] + heptaprenyl diphosphate [lipid particle]. cis-prenyltransferase step 04, encoded by YALI0D17556g.
- isopentenyl diphosphate [lipid particle] + heptaprenyl diphosphate [lipid particle] + 11.6799 prot_Q6C8R7 [cytoplasm] → diphosphate [lipid particle] + octaprenyl diphosphate [lipid particle]. cis-prenyltransferase step 05, encoded by YALI0D17556g.
- isopentenyl diphosphate [lipid particle] + octaprenyl diphosphate [lipid particle] + 11.499 prot_Q6C8R7 [cytoplasm] → diphosphate [lipid particle] + nonaprenyl diphosphate [lipid particle]. cis-prenyltransferase step 06, encoded by YALI0D17556g.
- isopentenyl diphosphate [lipid particle] + nonaprenyl diphosphate [lipid particle] + 11.3563 prot_Q6C8R7 [cytoplasm] → diphosphate [lipid particle] + decaprenyl diphosphate [lipid particle]. cis-prenyltransferase step 07, encoded by YALI0D17556g.
- isopentenyl diphosphate [lipid particle] + decaprenyl diphosphate [lipid particle] + 11.242 prot_Q6C8R7 [cytoplasm] → diphosphate [lipid particle] + undecaprenyl diphosphate [lipid particle]. cis-prenyltransferase step 08, encoded by YALI0D17556g.
- isopentenyl diphosphate [lipid particle] + undecaprenyl diphosphate [lipid particle] + 11.1464 prot_Q6C8R7 [cytoplasm] → diphosphate [lipid particle] + dodecaprenyl diphosphate [lipid particle]. cis-prenyltransferase step 09, encoded by YALI0D17556g.
- isopentenyl diphosphate [lipid particle] + dodecaprenyl diphosphate [lipid particle] + 11.0662 prot_Q6C8R7 [cytoplasm] → diphosphate [lipid particle] + tridecaprenyl diphosphate [lipid particle]. cis-prenyltransferase step 10, encoded by YALI0D17556g.
- isopentenyl diphosphate [lipid particle] + tridecaprenyl diphosphate [lipid particle] + 10.9986 prot_Q6C8R7 [cytoplasm] → diphosphate [lipid particle] + tetradecaprenyl diphosphate [lipid particle]. cis-prenyltransferase step 11, encoded by YALI0D17556g.
- isopentenyl diphosphate [lipid particle] + tetradecaprenyl diphosphate [lipid particle] + 10.9396 prot_Q6C8R7 [cytoplasm] → diphosphate [lipid particle] + pentadecaprenyl diphosphate [lipid particle]. cis-prenyltransferase step 12, encoded by YALI0D17556g.
- isopentenyl diphosphate [lipid particle] + pentadecaprenyl diphosphate [lipid particle] + 10.8891 prot_Q6C8R7 [cytoplasm] → diphosphate [lipid particle] + hexadecaprenyl diphosphate [lipid particle]. cis-prenyltransferase step 13, encoded by YALI0D17556g.
- isopentenyl diphosphate [lipid particle] + hexadecaprenyl diphosphate [lipid particle] + 10.8446 prot_Q6C8R7 [cytoplasm] → diphosphate [lipid particle] + heptadecaprenyl diphosphate [lipid particle]. cis-prenyltransferase step 14, encoded by YALI0D17556g.
- diphosphate [lipid particle] + heptadecaprenyl diphosphate [lipid particle] + 10.8049 prot_Q6C8R7 [cytoplasm] → isopentenyl diphosphate [lipid particle] + hexadecaprenyl diphosphate [lipid particle]. cis-prenyltransferase step 14 (reversible), encoded by YALI0D17556g.
- isopentenyl diphosphate [lipid particle] + heptadecaprenyl diphosphate [lipid particle] + 1.31673 prot_Q6CBH1 [cytoplasm] → diphosphate [lipid particle] + octadecaprenyl diphosphate [lipid particle]. cis-prenyltransferase step 15, encoded by YALI0C18799g.
- diphosphate [lipid particle] + octadecaprenyl diphosphate [lipid particle] + 9.60402 prot_Q6CBH1 [cytoplasm] → isopentenyl diphosphate [lipid particle] + heptadecaprenyl diphosphate [lipid particle]. cis-prenyltransferase step 15 (reversible), encoded by YALI0C18799g.
- isopentenyl diphosphate [lipid particle] + heptadecaprenyl diphosphate [lipid particle] + 10.8049 prot_Q6C8R7 [cytoplasm] → diphosphate [lipid particle] + octadecaprenyl diphosphate [lipid particle]. cis-prenyltransferase step 15, encoded by YALI0D17556g.
- diphosphate [lipid particle] + octadecaprenyl diphosphate [lipid particle] + 10.7698 prot_Q6C8R7 [cytoplasm] → isopentenyl diphosphate [lipid particle] + heptadecaprenyl diphosphate [lipid particle]. cis-prenyltransferase step 15 (reversible), encoded by YALI0D17556g.
- isopentenyl diphosphate [lipid particle] + octadecaprenyl diphosphate [lipid particle] + 1.31673 prot_Q6CBH1 [cytoplasm] → diphosphate [lipid particle] + nonadecaprenyl diphosphate [lipid particle]. cis-prenyltransferase step 16, encoded by YALI0C18799g.
- isopentenyl diphosphate [lipid particle] + nonadecaprenyl diphosphate [lipid particle] + 1.31673 prot_Q6CBH1 [cytoplasm] → diphosphate [lipid particle] + icosaprenyl diphosphate [lipid particle]. cis-prenyltransferase step 17, encoded by YALI0C18799g.
- isopentenyl diphosphate [lipid particle] + icosaprenyl diphosphate [lipid particle] + 1.31673 prot_Q6CBH1 [cytoplasm] → diphosphate [lipid particle] + henicosaprenyl diphosphate [lipid particle]. cis-prenyltransferase step 18, encoded by YALI0C18799g.
- isopentenyl diphosphate [lipid particle] + henicosaprenyl diphosphate [lipid particle] + 1.31673 prot_Q6CBH1 [cytoplasm] → diphosphate [lipid particle] + docosaprenyl diphosphate [lipid particle]. cis-prenyltransferase step 19, encoded by YALI0C18799g.
- isopentenyl diphosphate [lipid particle] + henicosaprenyl diphosphate [lipid particle] + 10.6831 prot_Q6C8R7 [cytoplasm] → diphosphate [lipid particle] + docosaprenyl diphosphate [lipid particle]. cis-prenyltransferase step 19, encoded by YALI0D17556g.
- isopentenyl diphosphate [lipid particle] + icosaprenyl diphosphate [lipid particle] + 10.709 prot_Q6C8R7 [cytoplasm] → diphosphate [lipid particle] + henicosaprenyl diphosphate [lipid particle]. cis-prenyltransferase step 18, encoded by YALI0D17556g.
- isopentenyl diphosphate [lipid particle] + nonadecaprenyl diphosphate [lipid particle] + 10.7371 prot_Q6C8R7 [cytoplasm] → diphosphate [lipid particle] + icosaprenyl diphosphate [lipid particle]. cis-prenyltransferase step 17, encoded by YALI0D17556g.
- isopentenyl diphosphate [lipid particle] + octadecaprenyl diphosphate [lipid particle] + 10.7698 prot_Q6C8R7 [cytoplasm] → diphosphate [lipid particle] + nonadecaprenyl diphosphate [lipid particle]. cis-prenyltransferase step 16, encoded by YALI0D17556g.
- isopentenyl diphosphate + prenyl diphosphate + 0.338341 prot_Q6C6W3 → diphosphate + geranyl diphosphate in the cytoplasm. dimethylallyltranstransferase, encoded by YALI0E05753g.
- isopentenyl diphosphate + geranyl diphosphate + 0.40223 prot_Q6C6W3 → diphosphate + farnesyl diphosphate in the cytoplasm. geranyltranstransferase, encoded by YALI0E05753g.
- isopentenyl diphosphate + farnesyl diphosphate + 9.42323 prot_Q6C8T9 → diphosphate + geranylgeranyl diphosphate in the cytoplasm. farnesyltranstransferase, encoded by YALI0D17050g.
- isopentenyl diphosphate + geranylgeranyl diphosphate + 0.844042 prot_standard → diphosphate + pentaprenyl diphosphate in the cytoplasm. geranylgeranyltranstransferase, no gene assigned.
- 2 H+_p+1 + 2 NADPH + 3-hydroxy-3-methylglutaryl-CoA + 2.16969 prot_Q6C704 → 2 NADP(+) + (R)-mevalonate + coenzyme A in the cytoplasm. hydroxymethylglutaryl CoA reductase, encoded by YALI0E04807g.
- ATP + (R)-mevalonate + 0.470945 prot_Q6CEF6 → H+_p+1 + ADP + (R)-5-phosphomevalonic acid in the cytoplasm. mevalonate kinase (atp), encoded by YALI0B16038g.
- ATP + (R)-5-phosphomevalonic acid + 0.185181 prot_Q6C6U3 → ADP + (R)-5-diphosphomevalonic acid in the cytoplasm. phosphomevalonate kinase, encoded by YALI0E06193g.
- ATP + (R)-5-diphosphomevalonic acid + 0.219716 prot_Q6C2S1 → ADP + phosphate + isopentenyl diphosphate + carbon dioxide in the cytoplasm. mevalonate pyrophoshate decarboxylase, encoded by YALI0F05632g.
- isopentenyl diphosphate + 0.0002822 prot_Q6C2Y8 → prenyl diphosphate in the cytoplasm. isopentenyl-diphosphate D-isomerase, encoded by YALI0F04015g.
- prenyl diphosphate + 0.0600101 prot_Q6C2Y8 → isopentenyl diphosphate in the cytoplasm. isopentenyl-diphosphate D-isomerase (reversible), encoded by YALI0F04015g.
- CTP + (R)-mevalonate + 0.392376 prot_Q6CEF6 → H+_p+1 + CDP + (R)-5-phosphomevalonic acid in the cytoplasm. mevalonate kinase (ctp), encoded by YALI0B16038g.
- GTP + (R)-mevalonate + 0.470945 prot_Q6CEF6 → H+_p+1 + GDP + (R)-5-phosphomevalonic acid in the cytoplasm. mevalonate kinase (gtp), encoded by YALI0B16038g.
- UTP + (R)-mevalonate + 0.470945 prot_Q6CEF6 → H+_p+1 + UDP + (R)-5-phosphomevalonic acid in the cytoplasm. mevalonate kinase (UTP), encoded by YALI0B16038g.

Genes: YALI0C18799g, YALI0D17556g, YALI0E05753g, YALI0D17050g, YALI0E04807g, YALI0F04015g, YALI0B16038g, YALI0F05632g, YALI0E06193g